# Cardiolipin Biosynthesis CL(13:0/13:0/14:0/18:2(9Z,11Z)) (SMP0225052)

Organism: Homo sapiens
Category: Metabolite Pathway / Metabolic

## Description
Cardiolipin (CL) is an important component of the inner mitochondrial membrane where it constitutes about 20% of the total lipid composition. It is essential for the optimal function of numerous enzymes that are involved in mitochondrial energy metabolism (Wikipedia). Cardiolipin biosynthesis occurs mainly in the mitochondria, but there also exists an alternative synthesis route for CDP-diacylglycerol that takes place in the endoplasmic reticulum. This second route may supplement this pathway. All membrane-localized enzymes are coloured dark green in the image. First, dihydroxyacetone phosphate (or glycerone phosphate) from glycolysis is used by the cytosolic enzyme glycerol-3-phosphate dehydrogenase [NAD(+)] to synthesize sn-glycerol 3-phosphate. Second, the mitochondrial outer membrane enzyme glycerol-3-phosphate acyltransferase esterifies an acyl-group to the sn-1 position of sn-glycerol 3-phosphate to form 1-acyl-sn-glycerol 3-phosphate (lysophosphatidic acid or LPA). Third, the enzyme 1-acyl-sn-glycerol-3-phosphate acyltransferase converts LPA into phosphatidic acid (PA or 1,2-diacyl-sn-glycerol 3-phosphate) by esterifying an acyl-group to the sn-2 position of the glycerol backbone. PA is then transferred to the inner mitochondrial membrane to continue cardiolipin synthesis. Fourth, magnesium-dependent phosphatidate cytidylyltransferase catalyzes the conversion of PA into CDP-diacylglycerol. Fifth, CDP-diacylglycerol--glycerol-3-phosphate 3-phosphatidyltransferase synthesizes phosphatidylglycerophosphate (PGP). Sixth, phosphatidylglycerophosphatase and protein-tyrosine phosphatase dephosphorylates PGP to form phosphatidylglycerol (PG). Last, cardiolipin synthase catalyzes the synthesis of cardiolipin by transferring a phosphatidyl group from a second CDP-diacylglycerol to PG. It requires a divalent metal cation cofactor.

## Reactions among these elements
1. Dihydroxyacetone phosphate + NADH => Glycerol 3-phosphate + NAD; enzyme: Glycerol-3-phosphate dehydrogenase [NAD(+)], cytoplasmic (GPD1)

## Proteins
Glycerol-3-phosphate dehydrogenase [NAD(+)], cytoplasmic (GPD1, P21695); 1-Acyl-sn-glycerol-3-phosphate acyltransferase epsilon (AGPAT5, Q9NUQ2); Phosphatidate cytidylyltransferase 2 (CDS2, O95674); CDP-diacylglycerol--glycerol-3-phosphate 3-phosphatidyltransferase, mitochondrial (PGS1, Q32NB8); Phosphatidylglycerophosphatase and protein-tyrosine phosphatase 1 (PTPMT1, Q8WUK0); Cardiolipin synthase (CRLS1, Q9UJA2); Glycerol-3-phosphate acyltransferase

## Genes in the diagram
GPAM

## Metabolites
Coenzyme A; Cytidine monophosphate; Cytidine triphosphate; Dihydroxyacetone phosphate; Glycerol 3-phosphate; Hydrogen Ion; NAD; NADH; PG(16:0/16:0); Phosphate; Pyrophosphate; Tridecanoyl-CoA; Water

## References
PMID 16678169, PMID 21173190, PMID 22409430, PMID 18238778, PMID 16460752, PMID 24549054, PMID 7772607, PMID 14702039, PMID 17974005